Cardiolipin Biosynthesis CL(18:1(9Z)/20:2(11Z,14Z)/14:0/14:0) (SMP0215141)

Organism: Homo sapiens
Category: Metabolite Pathway / Metabolic

Reactions among these elements
1. Dihydroxyacetone phosphate + NADH => Glycerol 3-phosphate + NAD; enzyme: Glycerol-3-phosphate dehydrogenase [NAD(+)], cytoplasmic (GPD1)
2. Oleoyl-CoA + Glycerol 3-phosphate => Coenzyme A + LysoPA(18:1(9Z)/0:0); enzyme: Glycerol-3-phosphate acyltransferase (GPAM), glycerol-3-phosphate acyltransferase
3. LysoPA(18:1(9Z)/0:0) + Eicosadienoyl-CoA => Coenzyme A + PA(18:1(9Z)/20:2(11Z,14Z)); enzyme: 1-Acyl-sn-glycerol-3-phosphate acyltransferase epsilon

Proteins
Glycerol-3-phosphate dehydrogenase [NAD(+)], cytoplasmic (GPD1, P21695); 1-Acyl-sn-glycerol-3-phosphate acyltransferase epsilon (AGPAT5, Q9NUQ2); Phosphatidate cytidylyltransferase 2 (CDS2, O95674); CDP-diacylglycerol--glycerol-3-phosphate 3-phosphatidyltransferase, mitochondrial (PGS1, Q32NB8); Phosphatidylglycerophosphatase and protein-tyrosine phosphatase 1 (PTPMT1, Q8WUK0); Cardiolipin synthase (CRLS1, Q9UJA2); Glycerol-3-phosphate acyltransferase

Genes in the diagram
GPAM

Metabolites
CDP-DG(14:0/14:0); Coenzyme A; Cytidine monophosphate; Cytidine triphosphate; Dihydroxyacetone phosphate; Eicosadienoyl-CoA; Glycerol 3-phosphate; Hydrogen Ion; LysoPA(18:1(9Z)/0:0); NAD; NADH; Oleoyl-CoA; PA(18:1(9Z)/20:2(11Z,14Z)); PG(16:0/16:0); Phosphate; Pyrophosphate; Water

Description
Cardiolipin (CL) is an important component of the inner mitochondrial membrane where it constitutes about 20% of the total lipid composition. It is essential for the optimal function of numerous enzymes that are involved in mitochondrial energy metabolism (Wikipedia). Cardiolipin biosynthesis occurs mainly in the mitochondria, but there also exists an alternative synthesis route for CDP-diacylglycerol that takes place in the endoplasmic reticulum. This second route may supplement this pathway. All membrane-localized enzymes are coloured dark green in the image. First, dihydroxyacetone phosphate (or glycerone phosphate) from glycolysis is used by the cytosolic enzyme glycerol-3-phosphate dehydrogenase [NAD(+)] to synthesize sn-glycerol 3-phosphate. Second, the mitochondrial outer membrane enzyme glycerol-3-phosphate acyltransferase esterifies an acyl-group to the sn-1 position of sn-glycerol 3-phosphate to form 1-acyl-sn-glycerol 3-phosphate (lysophosphatidic acid or LPA). Third, the enzyme 1-acyl-sn-glycerol-3-phosphate acyltransferase converts LPA into phosphatidic acid (PA or 1,2-diacyl-sn-glycerol 3-phosphate) by esterifying an acyl-group to the sn-2 position of the glycerol backbone. PA is then transferred to the inner mitochondrial membrane to continue cardiolipin synthesis. Fourth, magnesium-dependent phosphatidate cytidylyltransferase catalyzes the conversion of PA into CDP-diacylglycerol. Fifth, CDP-diacylglycerol--glycerol-3-phosphate 3-phosphatidyltransferase synthesizes phosphatidylglycerophosphate (PGP). Sixth, phosphatidylglycerophosphatase and protein-tyrosine phosphatase dephosphorylates PGP to form phosphatidylglycerol (PG). Last, cardiolipin synthase catalyzes the synthesis of cardiolipin by transferring a phosphatidyl group from a second CDP-diacylglycerol to PG. It requires a divalent metal cation cofactor.

References
PMID 16678169, PMID 21173190, PMID 22409430, PMID 16460752, PMID 24549054, PMID 7772607, PMID 14702039, PMID 17974005